Path2Models BMID000000141902: Folate biosynthesis
Organism: Methanococcus aeolicus (strain Nankai-3 / ATCC BAA-1280)
11 reactions and 10 genes.
The model assigns no subsystems; reactions are grouped by the KEGG pathway of their KEGG reaction, so a group may be only a fragment of its pathway. Arrows are two-way because the pipeline did not curate directions.

- H2O + GTP ⇌ diphosphate(3-) + cyclic pyranopterin monophosphate hydrate in the intracellular. GTP 8,9-lyase (cyclic pyranopterin monophosphate-forming) (EC 4.1.99.18), encoded by moaC [Maeo_0904] or moaA [Maeo_1476].
- cyclic pyranopterin monophosphate hydrate + 2 a sulfur acceptor ⇌ Molybdopterin in the intracellular. R09395, encoded by MAEO_RS02240 [Maeo_0449].
- H(+) + H2O + 7-cyano-7-deazaguanine + ADP + phosphate ⇌ NH4(+) + ATP + 7-carboxy-7-deazaguanine in the intracellular. 7-carboxy-7-carbaguanine:ammonia ligase (ADP-forming) (EC 6.3.4.20), encoded by queC [Maeo_0772].
- H(+) + 2-Amino-4-hydroxy-6-hydroxymethyl-7,8-dihydropteridine diphosphate + AMP ⇌ ATP + 2-amino-6-(hydroxymethyl)-7,8-dihydropteridin-4-ol in the intracellular. ATP:2-amino-4-hydroxy-6-hydroxymethyl-7,8-dihydropteridine 6'-pyrophosphotransferase (EC 2.7.6.3), no gene assigned.
- 7,8-dihydroneopterin ⇌ glycolaldehyde + 2-amino-6-(hydroxymethyl)-7,8-dihydropteridin-4-ol in the intracellular. 2-amino-4-hydroxy-6-(D-erythro-1,2,3-trihydroxypropyl)-7,8-dihydropteridine glycolaldehyde-lyase (EC 4.1.2.25), no gene assigned.
- H(+) + pyruvate + 4-aminobenzoate ⇌ 4-amino-4-deoxychorismate(1-) in the intracellular. 4-amino-4-deoxychorismate pyruvate-lyase (EC 4.1.3.38), encoded by MetaCyc_GHVZ_1220_MONOMER.
- chorismate(2-) + L-glutamine zwitterion ⇌ 4-amino-4-deoxychorismate(1-) + L-glutamate in the intracellular. chorismate:L-glutamine aminotransferase (EC 2.6.1.85), encoded by MetaCyc_GHVZ_1334_MONOMER or MetaCyc_GHVZ_1483_MONOMER.
- 3 H2O + 7,8-dihydroneopterin 3'-triphosphate(4-) ⇌ 2 H(+) + 3 phosphate + 7,8-dihydroneopterin in the intracellular. 2-Amino-4-hydroxy-6-(erythro-1,2,3-trihydroxypropyl) dihydropteridine triphosphate phosphohydrolase (alkaline optimum) (EC 3.1.3.1), encoded by MAEO_RS02690 [Maeo_0541].
- phosphate + 7,8-dihydroneopterin ⇌ 7,8-dihydroneopterin 3'-phosphate(2-) + H2O in the intracellular. R04621 (EC 3.6.1.-), no gene assigned.
- H(+) + triphosphate(4-) + 6-pyruvoyl-5,6,7,8-tetrahydropterin ⇌ H(+) + 7,8-dihydroneopterin 3'-triphosphate(4-) in the intracellular. 2-amino-4-hydroxy-6-(erythro-1,2,3-trihydroxypropyl) dihydropteridine triphosphate lyase (EC 4.2.3.12), encoded by MAEO_RS03145 [Maeo_0632] or MetaCyc_GHVZ_635_MONOMER.
- H(+) + H2O + 7,8-dihydroneopterin 3'-triphosphate(4-) ⇌ 2 H(+) + 6-carboxy-5,6,7,8-tetrahydropterin + triphosphate(4-) + acetaldehyde in the intracellular. 7,8-dihydroneopterin 3'-triphosphate acetaldehyde-lyase (6-carboxy-5,6,7,8-tetrahydropterin and triphosphate-forming) (EC 4.1.2.50), encoded by MAEO_RS03145 [Maeo_0632].